A KEGG organism pathway
Organism: Pyrococcus furiosus COM1 (Prokaryotes > Archaea > Methanobacteriota > Pyrococcus)
The steps and any description are KEGG's general ones. This genome's genes are matched to them by orthology.

[Reaction sequence 1]
(1) L-Aspartate => 4-Phospho-L-aspartate. ATP + L-Aspartate <=> ADP + 4-Phospho-L-aspartate (R00480, EC 2.7.2.4). Catalysed by aspartate kinase: PFC_04495, PFC_04500.
(2) 4-Phospho-L-aspartate => L-Aspartate 4-semialdehyde. L-Aspartate 4-semialdehyde + Orthophosphate + NADP+ <=> 4-Phospho-L-aspartate + NADPH + H+ (R02291, EC 1.2.1.11). Catalysed by aspartate-semialdehyde dehydrogenase: PFC_04515.
(3) L-Aspartate 4-semialdehyde <=> L-Homoserine. L-Homoserine + NAD+ <=> L-Aspartate 4-semialdehyde + NADH + H+ (R01773, EC 1.1.1.3). Catalysed by homoserine dehydrogenase: PFC_04745. Alternatively: L-Homoserine + NADP+ <=> L-Aspartate 4-semialdehyde + NADPH + H+ (R01775, EC 1.1.1.3). Catalysed by homoserine dehydrogenase: PFC_04745.
(4) L-Homoserine => O-Phospho-L-homoserine. ATP + L-Homoserine <=> ADP + O-Phospho-L-homoserine (R01771, EC 2.7.1.39). Catalysed by homoserine kinase: PFC_04505.
(5) O-Phospho-L-homoserine => L-Threonine. O-Phospho-L-homoserine + H2O <=> L-Threonine + Orthophosphate (R01466, EC 4.2.3.1). Catalysed by threonine synthase: PFC_08055, PFC_10410, PFC_06255, PFC_04510, PFC_05120.

[Reaction sequence 2]
(1) 3-Phospho-D-glycerate <=> 3-Phosphonooxypyruvate. 3-Phospho-D-glycerate + NAD+ <=> 3-Phosphonooxypyruvate + NADH + H+ (R01513, EC 1.1.1.95). Catalysed by D-3-phosphoglycerate dehydrogenase / 2-oxoglutarate reductase: PFC_06195.
(2) 3-Phosphonooxypyruvate <=> O-Phospho-L-serine. O-Phospho-L-serine + 2-Oxoglutarate <=> 3-Phosphonooxypyruvate + L-Glutamate (R04173, EC 2.6.1.52). Catalysed by phosphoserine transaminase: PFC_06595.
(3) O-Phospho-L-serine => L-Serine. O-Phospho-L-serine + H2O <=> L-Serine + Orthophosphate (R00582, EC 3.1.3.3). Catalysed by phosphoserine phosphatase: PFC_08980.

[Reaction sequence 3 (genes listed for only part of it)]
(1) Glycine + Lipoylprotein <=> [Protein]-S8-aminomethyldihydrolipoyllysine + CO2 (R03425, EC 1.4.4.2). Catalysed by glycine cleavage system P protein (glycine dehydrogenase) subunit 1: PFC_08570; glycine cleavage system P protein (glycine dehydrogenase) subunit 2: PFC_08565.
(2) [Protein]-S8-aminomethyldihydrolipoyllysine + Tetrahydrofolate <=> Dihydrolipoylprotein + 5,10-Methylenetetrahydrofolate + Ammonia (R04125, EC 2.1.2.10). Catalysed by glycine cleavage system T protein (aminomethyltransferase): gcvT (PFC_05920).
(3) Dihydrolipoylprotein => Lipoylprotein. Reaction R03815. No gene is listed for this step.
(4) From the substrate of step 2: Glycine + Tetrahydrofolate => Ammonia + 5,10-Methylenetetrahydrofolate. Glycine + Tetrahydrofolate + NAD+ <=> 5,10-Methylenetetrahydrofolate + Ammonia + CO2 + NADH + H+ (R01221, EC 1.4.1.27). Catalysed by glycine cleavage system P protein (glycine dehydrogenase) subunit 1: PFC_08570; glycine cleavage system P protein (glycine dehydrogenase) subunit 2: PFC_08565; glycine cleavage system T protein (aminomethyltransferase): gcvT; glycine cleavage system H protein: PFC_06695.

[Further reactions]
  Glycine <=> L-Serine. 5,10-Methylenetetrahydrofolate + Glycine + H2O <=> Tetrahydrofolate + L-Serine (R00945, EC 2.1.2.1). Catalysed by glycine hydroxymethyltransferase: glyA (PFC_09700).
  Glycine <=> L-2-Amino-3-oxobutanoic acid. Acetyl-CoA + Glycine <=> CoA + L-2-Amino-3-oxobutanoic acid (R00371, EC 2.3.1.29). Catalysed by glycine C-acetyltransferase: PFC_00380.
  L-Threonine => L-2-Amino-3-oxobutanoic acid. L-Threonine + NAD+ <=> L-2-Amino-3-oxobutanoic acid + NADH + H+ (R01465, EC 1.1.1.103). Catalysed by threonine 3-dehydrogenase: tdh (PFC_04185).
  L-Serine => L-Tryptophan. L-Serine + Indoleglycerol phosphate <=> L-Tryptophan + D-Glyceraldehyde 3-phosphate + H2O (R02722, EC 4.2.1.20). Catalysed by tryptophan synthase alpha chain: trpA (PFC_10080); tryptophan synthase beta chain: PFC_10075; tryptophan synthase beta chain: PFC_07190.
  D-Glycerate => 2-Phospho-D-glycerate. D-Glycerate + ATP <=> 2-Phospho-D-glycerate + ADP (R08572, EC 2.7.1.165). Catalysed by glycerate 2-kinase: PFC_08090.
  2-Phospho-D-glycerate <=> 3-Phospho-D-glycerate (R01518, EC 5.4.2.12). Catalysed by 2,3-bisphosphoglycerate-independent phosphoglycerate mutase: PFC_08785.

This pathway is Glycine, serine and threonine metabolism - Pyrococcus furiosus COM1.
KEGG pathway pfi00260
Class: Metabolism > Amino acid metabolism

[Modules complete in this genome]
  Serine biosynthesis, glycerate-3P => serine (M00020)
  Threonine biosynthesis, aspartate => homoserine => threonine (M00018)
